Transport, Extracellular in an organism or community that the file does not name (part 1 of 7)
Subsystem of H_sapiens_RECON1 (ankueken/SCC), a genome-scale metabolic model of an organism or community that the file does not name. It holds 1555 reactions and 378 genes.

1. N1-Methylnicotinamide transport
   H2O [cytosol] + ATP [cytosol] + 1 Methylnicotinamide C7H9N2O [cytosol] + Enzyme_GPR_1699 -> Enzyme_GPR_1699_complex
   Genes: Empty_grRule_9

2. 1MNCAMti_k1
   Enzyme_GPR_1699_complex -> H2O [cytosol] + ATP [cytosol] + 1 Methylnicotinamide C7H9N2O [cytosol] + Enzyme_GPR_1699
   Genes: Empty_grRule_9

3. N1-Methylnicotinamide transport
   Enzyme_GPR_1699_complex -> Phosphate [cytosol] + H+ [cytosol] + ADP [cytosol] + 1 Methylnicotinamide C7H9N2O [extracellular space] + Enzyme_GPR_1699
   Genes: Empty_grRule_9

4. Xenobiotic transport
   24nph c [extracellular space] + Enzyme_GPR_823 -> Enzyme_GPR_823_complex
   Genes: Empty_grRule_11

5. 24NPHte_k1
   Enzyme_GPR_823_complex -> 24nph c [extracellular space] + Enzyme_GPR_823
   Genes: Empty_grRule_11

6. 24NPHte_k2
   24nph c [cytosol] + Enzyme_GPR_823 -> Enzyme_GPR_823_complex
   Genes: Empty_grRule_11

7. Xenobiotic transport
   Enzyme_GPR_823_complex -> 24nph c [cytosol] + Enzyme_GPR_823
   Genes: Empty_grRule_11

8. 24,25DHVITD2t_k1
   2425dhvitd2 c [cytosol] + Enzyme_GPR_834 -> Enzyme_GPR_834_complex
   Genes: Empty_grRule_12

9. 24,25DHVITD2t_k1
   Enzyme_GPR_834_complex -> 2425dhvitd2 c [cytosol] + Enzyme_GPR_834
   Genes: Empty_grRule_12

10. 24,25DHVITD2t_k2
   Enzyme_GPR_834_complex -> 2425dhvitd2 c [extracellular space] + Enzyme_GPR_834
   Genes: Empty_grRule_12

11. 24,25DHVITD3t_k1
   2425dhvitd3 c [cytosol] + Enzyme_GPR_856 -> Enzyme_GPR_856_complex
   Genes: Empty_grRule_14

12. 24,25DHVITD3t_k1
   Enzyme_GPR_856_complex -> 2425dhvitd3 c [cytosol] + Enzyme_GPR_856
   Genes: Empty_grRule_14

13. 24,25DHVITD3t_k2
   Enzyme_GPR_856_complex -> 2425dhvitd3 c [extracellular space] + Enzyme_GPR_856
   Genes: Empty_grRule_14

14. 25-hydroxyvitamin D2 transport from cytoplasm
   25hvitd2 c [cytosol] + Enzyme_GPR_878 -> Enzyme_GPR_878_complex
   Genes: Empty_grRule_16

15. 25HVITD2t_k1
   Enzyme_GPR_878_complex -> 25hvitd2 c [cytosol] + Enzyme_GPR_878
   Genes: Empty_grRule_16

16. 25-hydroxyvitamin D2 transport from cytoplasm
   Enzyme_GPR_878_complex -> 25hvitd2 c [extracellular space] + Enzyme_GPR_878
   Genes: Empty_grRule_16

17. 25-hydroxyvitamin D2 transport in cytoplasm
   25hvitd2 c [extracellular space] + Enzyme_GPR_889 -> Enzyme_GPR_889_complex
   Genes: Empty_grRule_17

18. 25HVITD2tin_k1
   Enzyme_GPR_889_complex -> 25hvitd2 c [extracellular space] + Enzyme_GPR_889
   Genes: Empty_grRule_17

19. 25-hydroxyvitamin D2 transport in cytoplasm
   Enzyme_GPR_889_complex -> 25hvitd2 c [cytosol] + Enzyme_GPR_889
   Genes: Empty_grRule_17

20. 25-hydroxyvitamin D3 transport from cytoplasm
   25hvitd3 c [cytosol] + Enzyme_GPR_923 -> Enzyme_GPR_923_complex
   Genes: Empty_grRule_20

21. 25HVITD3t_k1
   Enzyme_GPR_923_complex -> 25hvitd3 c [cytosol] + Enzyme_GPR_923
   Genes: Empty_grRule_20

22. 25-hydroxyvitamin D3 transport from cytoplasm
   Enzyme_GPR_923_complex -> 25hvitd3 c [extracellular space] + Enzyme_GPR_923
   Genes: Empty_grRule_20

23. 25-hydroxyvitamin D3 transport in cytoplasm
   25hvitd3 c [extracellular space] + Enzyme_GPR_934 -> Enzyme_GPR_934_complex
   Genes: Empty_grRule_21

24. 25HVITD3tin_k1
   Enzyme_GPR_934_complex -> 25hvitd3 c [extracellular space] + Enzyme_GPR_934
   Genes: Empty_grRule_21

25. 25-hydroxyvitamin D3 transport in cytoplasm
   Enzyme_GPR_934_complex -> 25hvitd3 c [cytosol] + Enzyme_GPR_934
   Genes: Empty_grRule_21

26. 2 hydroxybutyrate cotransport with proton_k1
   2 Hydroxybutyrate C4H7O3 [extracellular space] + H+ [extracellular space] + Enzyme_GPR_639 -> Enzyme_GPR_639_complex
   Genes: 6566_AT1 or 9123_AT1 or 9194_AT1

27. 2 hydroxybutyrate cotransport with proton_k1
   Enzyme_GPR_639_complex -> 2 Hydroxybutyrate C4H7O3 [extracellular space] + H+ [extracellular space] + Enzyme_GPR_639
   Genes: 6566_AT1 or 9123_AT1 or 9194_AT1

28. 2 hydroxybutyrate cotransport with proton_k2
   H+ [cytosol] + 2 Hydroxybutyrate C4H7O3 [cytosol] + Enzyme_GPR_639 -> Enzyme_GPR_639_complex
   Genes: 6566_AT1 or 9123_AT1 or 9194_AT1

29. 2 hydroxybutyrate cotransport with proton_k2
   Enzyme_GPR_639_complex -> H+ [cytosol] + 2 Hydroxybutyrate C4H7O3 [cytosol] + Enzyme_GPR_639
   Genes: 6566_AT1 or 9123_AT1 or 9194_AT1

30. Acetone transport via proton symport
   H+ [extracellular space] + Acetone [extracellular space] + Enzyme_GPR_639 -> Enzyme_GPR_639_complex
   Genes: 6566_AT1 or 9123_AT1 or 9194_AT1

31. ACETONEt2_k1
   Enzyme_GPR_639_complex -> H+ [extracellular space] + Acetone [extracellular space] + Enzyme_GPR_639
   Genes: 6566_AT1 or 9123_AT1 or 9194_AT1

32. ACETONEt2_k2
   H+ [cytosol] + Acetone [cytosol] + Enzyme_GPR_639 -> Enzyme_GPR_639_complex
   Genes: 6566_AT1 or 9123_AT1 or 9194_AT1

33. Acetone transport via proton symport
   Enzyme_GPR_639_complex -> H+ [cytosol] + Acetone [cytosol] + Enzyme_GPR_639
   Genes: 6566_AT1 or 9123_AT1 or 9194_AT1

34. Pyruvate transport in via proton symport_k1
   H+ [extracellular space] + Pyruvate [extracellular space] + Enzyme_GPR_639 -> Enzyme_GPR_639_complex
   Genes: 6566_AT1 or 9123_AT1 or 9194_AT1

35. Pyruvate transport in via proton symport_k1
   Enzyme_GPR_639_complex -> H+ [extracellular space] + Pyruvate [extracellular space] + Enzyme_GPR_639
   Genes: 6566_AT1 or 9123_AT1 or 9194_AT1

36. Pyruvate transport in via proton symport_k2
   H+ [cytosol] + Pyruvate [cytosol] + Enzyme_GPR_639 -> Enzyme_GPR_639_complex
   Genes: 6566_AT1 or 9123_AT1 or 9194_AT1

37. Pyruvate transport in via proton symport_k2
   Enzyme_GPR_639_complex -> H+ [cytosol] + Pyruvate [cytosol] + Enzyme_GPR_639
   Genes: 6566_AT1 or 9123_AT1 or 9194_AT1

38. 2HCO3 NAt_k1
   Sodium [extracellular space] + 2 Bicarbonate [extracellular space] + Enzyme_GPR_564 -> Enzyme_GPR_564_complex
   Genes: 57835_AT3 or 8671_AT1 or 57835_AT2 or 57835_AT1 or 57835_AT4

39. 2HCO3 NAt_k1
   Enzyme_GPR_564_complex -> Sodium [extracellular space] + 2 Bicarbonate [extracellular space] + Enzyme_GPR_564
   Genes: 57835_AT3 or 8671_AT1 or 57835_AT2 or 57835_AT1 or 57835_AT4

40. 2HCO3 NAt_k2
   2 Bicarbonate [cytosol] + Sodium [cytosol] + Enzyme_GPR_564 -> Enzyme_GPR_564_complex
   Genes: 57835_AT3 or 8671_AT1 or 57835_AT2 or 57835_AT1 or 57835_AT4

41. 2HCO3 NAt_k2
   Enzyme_GPR_564_complex -> 2 Bicarbonate [cytosol] + Sodium [cytosol] + Enzyme_GPR_564
   Genes: 57835_AT3 or 8671_AT1 or 57835_AT2 or 57835_AT1 or 57835_AT4

42. 3HCO3 NAt_k1
   Sodium [extracellular space] + 3 Bicarbonate [extracellular space] + Enzyme_GPR_564 -> Enzyme_GPR_564_complex
   Genes: 57835_AT3 or 8671_AT1 or 57835_AT2 or 57835_AT1 or 57835_AT4

43. 3HCO3 NAt_k1
   Enzyme_GPR_564_complex -> Sodium [extracellular space] + 3 Bicarbonate [extracellular space] + Enzyme_GPR_564
   Genes: 57835_AT3 or 8671_AT1 or 57835_AT2 or 57835_AT1 or 57835_AT4

44. 3HCO3 NAt_k2
   3 Bicarbonate [cytosol] + Sodium [cytosol] + Enzyme_GPR_564 -> Enzyme_GPR_564_complex
   Genes: 57835_AT3 or 8671_AT1 or 57835_AT2 or 57835_AT1 or 57835_AT4

45. 3HCO3 NAt_k2
   Enzyme_GPR_564_complex -> 3 Bicarbonate [cytosol] + Sodium [cytosol] + Enzyme_GPR_564
   Genes: 57835_AT3 or 8671_AT1 or 57835_AT2 or 57835_AT1 or 57835_AT4

46. Bilirubin beta-diglucuronide transport via bicarbonate countertransport
   Bicarbonate [cytosol] + Bildglcur c [extracellular space] + Enzyme_GPR_62 -> Enzyme_GPR_62_complex
   Genes: 10599_AT1

47. BILDGLCURt_k1
   Enzyme_GPR_62_complex -> Bicarbonate [cytosol] + Bildglcur c [extracellular space] + Enzyme_GPR_62
   Genes: 10599_AT1

48. BILDGLCURt_k2
   Bicarbonate [extracellular space] + Bildglcur c [cytosol] + Enzyme_GPR_62 -> Enzyme_GPR_62_complex
   Genes: 10599_AT1

49. Bilirubin beta-diglucuronide transport via bicarbonate countertransport
   Enzyme_GPR_62_complex -> Bicarbonate [extracellular space] + Bildglcur c [cytosol] + Enzyme_GPR_62
   Genes: 10599_AT1

50. Bilirubin transport via bicarbonate countertransport
   Bicarbonate [cytosol] + Bilirubin [extracellular space] + Enzyme_GPR_62 -> Enzyme_GPR_62_complex
   Genes: 10599_AT1

51. BILIRUBt2_k1
   Enzyme_GPR_62_complex -> Bicarbonate [cytosol] + Bilirubin [extracellular space] + Enzyme_GPR_62
   Genes: 10599_AT1

52. BILIRUBt2_k2
   Bicarbonate [extracellular space] + Bilirubin [cytosol] + Enzyme_GPR_62 -> Enzyme_GPR_62_complex
   Genes: 10599_AT1

53. Bilirubin transport via bicarbonate countertransport
   Enzyme_GPR_62_complex -> Bicarbonate [extracellular space] + Bilirubin [cytosol] + Enzyme_GPR_62
   Genes: 10599_AT1

54. BILGLCURt_k2
   Bicarbonate [extracellular space] + Bilglcur c [cytosol] + Enzyme_GPR_63 -> Enzyme_GPR_63_complex
   Genes: 10599_AT1 or 28234_AT1

55. BILGLCURt_k1
   Enzyme_GPR_63_complex -> Bicarbonate [cytosol] + Bilglcur c [extracellular space] + Enzyme_GPR_63
   Genes: 10599_AT1 or 28234_AT1

56. Bilirubin monoglucuronide transport via bicarbonate countertransport
   Bicarbonate [cytosol] + Bilglcur c [extracellular space] + Enzyme_GPR_63 -> Enzyme_GPR_63_complex
   Genes: 10599_AT1 or 28234_AT1

57. Bilirubin monoglucuronide transport via bicarbonate countertransport
   Enzyme_GPR_63_complex -> Bicarbonate [extracellular space] + Bilglcur c [cytosol] + Enzyme_GPR_63
   Genes: 10599_AT1 or 28234_AT1

58. Bilirubin monoglucuronide transport MDR
   H2O [cytosol] + ATP [cytosol] + Bilglcur c [cytosol] + Enzyme_GPR_441 -> Enzyme_GPR_441_complex
   Genes: 4363_AT1

59. 5ADTSTSTERONEGLCte_k1
   Enzyme_GPR_441_complex -> H2O [cytosol] + ATP [cytosol] + 5adtststeroneglc c [cytosol] + Enzyme_GPR_441
   Genes: 4363_AT1

60. Glucuronidated compound transport
   H2O [cytosol] + ATP [cytosol] + 5adtststeroneglc c [cytosol] + Enzyme_GPR_441 -> Enzyme_GPR_441_complex
   Genes: 4363_AT1

61. Glucuronidated compound transport
   Enzyme_GPR_441_complex -> Phosphate [cytosol] + H+ [cytosol] + ADP [cytosol] + 5adtststeroneglc c [extracellular space] + Enzyme_GPR_441
   Genes: 4363_AT1

62. Bilirubin beta-diglucuronide transport MDR
   H2O [cytosol] + ATP [cytosol] + Bildglcur c [cytosol] + Enzyme_GPR_441 -> Enzyme_GPR_441_complex
   Genes: 4363_AT1

63. BILDGLCURte_k1
   Enzyme_GPR_441_complex -> H2O [cytosol] + ATP [cytosol] + Bildglcur c [cytosol] + Enzyme_GPR_441
   Genes: 4363_AT1

64. BILDGLCURte_k2
   Phosphate [cytosol] + H+ [cytosol] + ADP [cytosol] + Bildglcur c [extracellular space] + Enzyme_GPR_441 -> Enzyme_GPR_441_complex
   Genes: 4363_AT1

65. Bilirubin beta-diglucuronide transport MDR
   Enzyme_GPR_441_complex -> Phosphate [cytosol] + H+ [cytosol] + ADP [cytosol] + Bildglcur c [extracellular space] + Enzyme_GPR_441
   Genes: 4363_AT1

66. BILGLCURte_k2
   Phosphate [cytosol] + H+ [cytosol] + ADP [cytosol] + Bilglcur c [extracellular space] + Enzyme_GPR_441 -> Enzyme_GPR_441_complex
   Genes: 4363_AT1

67. BILGLCURte_k1
   Enzyme_GPR_441_complex -> H2O [cytosol] + ATP [cytosol] + Bilglcur c [cytosol] + Enzyme_GPR_441
   Genes: 4363_AT1

68. Bilirubin monoglucuronide transport MDR
   Enzyme_GPR_441_complex -> Phosphate [cytosol] + H+ [cytosol] + ADP [cytosol] + Bilglcur c [extracellular space] + Enzyme_GPR_441
   Genes: 4363_AT1

69. CHOLATEt_k2
   Bicarbonate [extracellular space] + Cholate c [cytosol] + Enzyme_GPR_649 -> Enzyme_GPR_649_complex
   Genes: 6579_AT1 or 10599_AT1

70. CHOLATEt_k1
   Enzyme_GPR_649_complex -> Bicarbonate [cytosol] + Cholate c [extracellular space] + Enzyme_GPR_649
   Genes: 6579_AT1 or 10599_AT1

71. Cholate transport via bicarbonate countertransport
   Bicarbonate [cytosol] + Cholate c [extracellular space] + Enzyme_GPR_649 -> Enzyme_GPR_649_complex
   Genes: 6579_AT1 or 10599_AT1

72. Cholate transport via bicarbonate countertransport
   Enzyme_GPR_649_complex -> Bicarbonate [extracellular space] + Cholate c [cytosol] + Enzyme_GPR_649
   Genes: 6579_AT1 or 10599_AT1

73. ABC bile acid transporter
   H2O [cytosol] + ATP [cytosol] + Cholate c [cytosol] + Enzyme_GPR_765 -> Enzyme_GPR_765_complex
   Genes: 8714_AT3 or 8647_AT1 or 8714_AT2 or 8714_AT1

74. CHOLATEt3_k1
   Enzyme_GPR_765_complex -> H2O [cytosol] + ATP [cytosol] + Cholate c [cytosol] + Enzyme_GPR_765
   Genes: 8714_AT3 or 8647_AT1 or 8714_AT2 or 8714_AT1

75. ABC bile acid transporter
   H2O [cytosol] + ATP [cytosol] + Gchola c [cytosol] + Enzyme_GPR_765 -> Enzyme_GPR_765_complex
   Genes: 8714_AT3 or 8647_AT1 or 8714_AT2 or 8714_AT1

76. ABC bile acid transporter
   Enzyme_GPR_765_complex -> Phosphate [cytosol] + H+ [cytosol] + ADP [cytosol] + Cholate c [extracellular space] + Enzyme_GPR_765
   Genes: 8714_AT3 or 8647_AT1 or 8714_AT2 or 8714_AT1

77. ABC bile acid transporter
   H2O [cytosol] + ATP [cytosol] + Taurocholic acid C26H45NO7S [cytosol] + Enzyme_GPR_765 -> Enzyme_GPR_765_complex
   Genes: 8714_AT3 or 8647_AT1 or 8714_AT2 or 8714_AT1

78. GCHOLAt3_k1
   Enzyme_GPR_765_complex -> H2O [cytosol] + ATP [cytosol] + Gchola c [cytosol] + Enzyme_GPR_765
   Genes: 8714_AT3 or 8647_AT1 or 8714_AT2 or 8714_AT1

79. GCHOLAt_k2
   Bicarbonate [extracellular space] + Gchola c [cytosol] + Enzyme_GPR_650 -> Enzyme_GPR_650_complex
   Genes: 6579_AT1 or 28234_AT1 or 10599_AT1

80. GCHOLAt_k1
   Enzyme_GPR_650_complex -> Bicarbonate [cytosol] + Gchola c [extracellular space] + Enzyme_GPR_650
   Genes: 6579_AT1 or 28234_AT1 or 10599_AT1

81. Glycocholate transport via bicarbonate countertransport
   Bicarbonate [cytosol] + Gchola c [extracellular space] + Enzyme_GPR_650 -> Enzyme_GPR_650_complex
   Genes: 6579_AT1 or 28234_AT1 or 10599_AT1

82. Glycocholate transport via bicarbonate countertransport
   Enzyme_GPR_650_complex -> Bicarbonate [extracellular space] + Gchola c [cytosol] + Enzyme_GPR_650
   Genes: 6579_AT1 or 28234_AT1 or 10599_AT1

83. GCHOLAte_k2
   Gchola c [cytosol] + Enzyme_GPR_1398 -> Enzyme_GPR_1398_complex
   Genes: Empty_grRule_628

84. GCHOLAte_k1
   Enzyme_GPR_1398_complex -> Gchola c [extracellular space] + Enzyme_GPR_1398
   Genes: Empty_grRule_628

85. Bile acid intracellular transport
   Gchola c [extracellular space] + Enzyme_GPR_1398 -> Enzyme_GPR_1398_complex
   Genes: Empty_grRule_628

86. Bile acid intracellular transport
   Enzyme_GPR_1398_complex -> Gchola c [cytosol] + Enzyme_GPR_1398
   Genes: Empty_grRule_628

87. Glycocholate transport via sodium cotransport
   2 Sodium [extracellular space] + Gchola c [extracellular space] + Enzyme_GPR_632 -> Enzyme_GPR_632_complex
   Genes: 6554_AT1 or 6555_AT1

88. CHOLATEt2_k1
   Enzyme_GPR_632_complex -> 2 Sodium [extracellular space] + Cholate c [extracellular space] + Enzyme_GPR_632
   Genes: 6554_AT1 or 6555_AT1

89. Cholate transport via sodium cotransport
   2 Sodium [extracellular space] + Cholate c [extracellular space] + Enzyme_GPR_632 -> Enzyme_GPR_632_complex
   Genes: 6554_AT1 or 6555_AT1

90. Cholate transport via sodium cotransport
   Enzyme_GPR_632_complex -> 2 Sodium [cytosol] + Cholate c [cytosol] + Enzyme_GPR_632
   Genes: 6554_AT1 or 6555_AT1

91. Taurocholate transport via sodium cotransport
   2 Sodium [extracellular space] + Taurocholic acid C26H45NO7S [extracellular space] + Enzyme_GPR_632 -> Enzyme_GPR_632_complex
   Genes: 6554_AT1 or 6555_AT1

92. GCHOLAt2_k1
   Enzyme_GPR_632_complex -> 2 Sodium [extracellular space] + Gchola c [extracellular space] + Enzyme_GPR_632
   Genes: 6554_AT1 or 6555_AT1

93. Glycocholate transport via sodium cotransport
   Enzyme_GPR_632_complex -> 2 Sodium [cytosol] + Gchola c [cytosol] + Enzyme_GPR_632
   Genes: 6554_AT1 or 6555_AT1

94. TCHOLAt2_k1
   Enzyme_GPR_632_complex -> 2 Sodium [extracellular space] + Taurocholic acid C26H45NO7S [extracellular space] + Enzyme_GPR_632
   Genes: 6554_AT1 or 6555_AT1

95. Taurocholate transport via bicarbonate countertransport
   Bicarbonate [cytosol] + Taurocholic acid C26H45NO7S [extracellular space] + Enzyme_GPR_325 -> Enzyme_GPR_325_complex
   Genes: 28231_AT1 or 6579_AT1 or 28234_AT1 or 10599_AT1

96. TCHOLAt_k1
   Enzyme_GPR_325_complex -> Bicarbonate [cytosol] + Taurocholic acid C26H45NO7S [extracellular space] + Enzyme_GPR_325
   Genes: 28231_AT1 or 6579_AT1 or 28234_AT1 or 10599_AT1

97. TCHOLAt_k2
   Bicarbonate [extracellular space] + Taurocholic acid C26H45NO7S [cytosol] + Enzyme_GPR_325 -> Enzyme_GPR_325_complex
   Genes: 28231_AT1 or 6579_AT1 or 28234_AT1 or 10599_AT1

98. Taurocholate transport via bicarbonate countertransport
   Enzyme_GPR_325_complex -> Bicarbonate [extracellular space] + Taurocholic acid C26H45NO7S [cytosol] + Enzyme_GPR_325
   Genes: 28231_AT1 or 6579_AT1 or 28234_AT1 or 10599_AT1

99. ESTRADIOLGLCt_k2
   Bicarbonate [extracellular space] + Estradiolglc c [cytosol] + Enzyme_GPR_327 -> Enzyme_GPR_327_complex
   Genes: 28234_AT1 or 10599_AT1 or 6579_AT1 or 28231_AT1 or 53919_AT1

100. ESTRADIOLGLCt_k1
   Enzyme_GPR_327_complex -> Bicarbonate [cytosol] + Estradiolglc c [extracellular space] + Enzyme_GPR_327
   Genes: 28234_AT1 or 10599_AT1 or 6579_AT1 or 28231_AT1 or 53919_AT1

101. Estradiol glucuronide transport via bicarbonate countertransport
   Bicarbonate [cytosol] + Estradiolglc c [extracellular space] + Enzyme_GPR_327 -> Enzyme_GPR_327_complex
   Genes: 28234_AT1 or 10599_AT1 or 6579_AT1 or 28231_AT1 or 53919_AT1

102. Estradiol glucuronide transport via bicarbonate countertransport
   Enzyme_GPR_327_complex -> Bicarbonate [extracellular space] + Estradiolglc c [cytosol] + Enzyme_GPR_327
   Genes: 28234_AT1 or 10599_AT1 or 6579_AT1 or 28231_AT1 or 53919_AT1

103. T3 transport via bicarbonate countertransport
   Bicarbonate [cytosol] + Triodthy c [extracellular space] + Enzyme_GPR_327 -> Enzyme_GPR_327_complex
   Genes: 28234_AT1 or 10599_AT1 or 6579_AT1 or 28231_AT1 or 53919_AT1

104. TRIODTHYt_k1
   Enzyme_GPR_327_complex -> Bicarbonate [cytosol] + Triodthy c [extracellular space] + Enzyme_GPR_327
   Genes: 28234_AT1 or 10599_AT1 or 6579_AT1 or 28231_AT1 or 53919_AT1

105. TRIODTHYt_k2
   Bicarbonate [extracellular space] + Triodthy c [cytosol] + Enzyme_GPR_327 -> Enzyme_GPR_327_complex
   Genes: 28234_AT1 or 10599_AT1 or 6579_AT1 or 28231_AT1 or 53919_AT1

106. T3 transport via bicarbonate countertransport
   Enzyme_GPR_327_complex -> Bicarbonate [extracellular space] + Triodthy c [cytosol] + Enzyme_GPR_327
   Genes: 28234_AT1 or 10599_AT1 or 6579_AT1 or 28231_AT1 or 53919_AT1

107. ESTRONESt_k2
   Bicarbonate [extracellular space] + Estrones c [cytosol] + Enzyme_GPR_97 -> Enzyme_GPR_97_complex
   Genes: 11309_AT1 or 53919_AT1 or 10599_AT1 or 6579_AT1 or 28232_AT1 or 28231_AT1 or 28234_AT1

108. ESTRONESt_k1
   Enzyme_GPR_97_complex -> Bicarbonate [cytosol] + Estrones c [extracellular space] + Enzyme_GPR_97
   Genes: 11309_AT1 or 53919_AT1 or 10599_AT1 or 6579_AT1 or 28232_AT1 or 28231_AT1 or 28234_AT1

109. Estrone 3-sulfate transport via bicarbonate countertransport
   Bicarbonate [cytosol] + Estrones c [extracellular space] + Enzyme_GPR_97 -> Enzyme_GPR_97_complex
   Genes: 11309_AT1 or 53919_AT1 or 10599_AT1 or 6579_AT1 or 28232_AT1 or 28231_AT1 or 28234_AT1

110. Estrone 3-sulfate transport via bicarbonate countertransport
   Enzyme_GPR_97_complex -> Bicarbonate [extracellular space] + Estrones c [cytosol] + Enzyme_GPR_97
   Genes: 11309_AT1 or 53919_AT1 or 10599_AT1 or 6579_AT1 or 28232_AT1 or 28231_AT1 or 28234_AT1

111. HCO3 CLt_k1
   Bicarbonate [extracellular space] + Chloride [cytosol] + Enzyme_GPR_610 -> Enzyme_GPR_610_complex
   Genes: 6522_AT1 or 83697_AT1 or 6521_AT1 or 6508_AT2 or 6508_AT1

112. HCO3 CLt_k1
   Enzyme_GPR_610_complex -> Bicarbonate [extracellular space] + Chloride [cytosol] + Enzyme_GPR_610
   Genes: 6522_AT1 or 83697_AT1 or 6521_AT1 or 6508_AT2 or 6508_AT1

113. HCO3 CLt_k2
   Bicarbonate [cytosol] + Chloride [extracellular space] + Enzyme_GPR_610 -> Enzyme_GPR_610_complex
   Genes: 6522_AT1 or 83697_AT1 or 6521_AT1 or 6508_AT2 or 6508_AT1

114. HCO3 CLt_k2
   Enzyme_GPR_610_complex -> Bicarbonate [cytosol] + Chloride [extracellular space] + Enzyme_GPR_610
   Genes: 6522_AT1 or 83697_AT1 or 6521_AT1 or 6508_AT2 or 6508_AT1

115. Chloride transport via formate countertransport
   Chloride [extracellular space] + 2 Formate [cytosol] + Enzyme_GPR_499 -> Enzyme_GPR_499_complex
   Genes: 5172_AT1

116. CLFORtex_k1
   Enzyme_GPR_499_complex -> Chloride [extracellular space] + 2 Formate [cytosol] + Enzyme_GPR_499
   Genes: 5172_AT1

117. Chloride transport via iodide countertransport
   Chloride [extracellular space] + 2 I c [cytosol] + Enzyme_GPR_499 -> Enzyme_GPR_499_complex
   Genes: 5172_AT1

118. Chloride transport via formate countertransport
   Enzyme_GPR_499_complex -> 2 Formate [extracellular space] + Chloride [cytosol] + Enzyme_GPR_499
   Genes: 5172_AT1

119. GLYt7 LPAREN 211 RPAREN r_k2
   2 Sodium [cytosol] + Glycine [cytosol] + Chloride [cytosol] + Enzyme_GPR_624 -> Enzyme_GPR_624_complex
   Genes: 6536_AT1 or 6536_AT2

120. GLYt7 LPAREN 211 RPAREN r_k1
   Enzyme_GPR_624_complex -> 2 Sodium [extracellular space] + Glycine [extracellular space] + Chloride [extracellular space] + Enzyme_GPR_624
   Genes: 6536_AT1 or 6536_AT2

121. GLYt7 LPAREN 211 RPAREN r_k1
   2 Sodium [extracellular space] + Glycine [extracellular space] + Chloride [extracellular space] + Enzyme_GPR_624 -> Enzyme_GPR_624_complex
   Genes: 6536_AT1 or 6536_AT2

122. GLYt7 LPAREN 211 RPAREN r_k2
   Enzyme_GPR_624_complex -> 2 Sodium [cytosol] + Glycine [cytosol] + Chloride [cytosol] + Enzyme_GPR_624
   Genes: 6536_AT1 or 6536_AT2

123. GLYt7 LPAREN 311 RPAREN r_k2
   3 Sodium [cytosol] + Glycine [cytosol] + Chloride [cytosol] + Enzyme_GPR_788 -> Enzyme_GPR_788_complex
   Genes: 9152_AT1

124. GLYt7 LPAREN 311 RPAREN r_k1
   Enzyme_GPR_788_complex -> 3 Sodium [extracellular space] + Glycine [extracellular space] + Chloride [extracellular space] + Enzyme_GPR_788
   Genes: 9152_AT1

125. GLYt7 LPAREN 311 RPAREN r_k1
   3 Sodium [extracellular space] + Glycine [extracellular space] + Chloride [extracellular space] + Enzyme_GPR_788 -> Enzyme_GPR_788_complex
   Genes: 9152_AT1

126. GLYt7 LPAREN 311 RPAREN r_k2
   Enzyme_GPR_788_complex -> 3 Sodium [cytosol] + Glycine [cytosol] + Chloride [cytosol] + Enzyme_GPR_788
   Genes: 9152_AT1

127. KCC2t_k2
   Ammonium [cytosol] + Chloride [cytosol] + Enzyme_GPR_635 -> Enzyme_GPR_635_complex
   Genes: 6560_AT1 or 10723_AT1 or 9990_AT1

128. KCC2t_k1
   Enzyme_GPR_635_complex -> Ammonium [extracellular space] + Chloride [extracellular space] + Enzyme_GPR_635
   Genes: 6560_AT1 or 10723_AT1 or 9990_AT1

129. K+-Cl- cotransporter (NH4+)
   Ammonium [extracellular space] + Chloride [extracellular space] + Enzyme_GPR_635 -> Enzyme_GPR_635_complex
   Genes: 6560_AT1 or 10723_AT1 or 9990_AT1

130. K+-Cl- cotransporter (NH4+)
   Enzyme_GPR_635_complex -> Ammonium [cytosol] + Chloride [cytosol] + Enzyme_GPR_635
   Genes: 6560_AT1 or 10723_AT1 or 9990_AT1

131. KCCt_k2
   Potassium [cytosol] + Chloride [cytosol] + Enzyme_GPR_68 -> Enzyme_GPR_68_complex
   Genes: 10723_AT1 or 57468_AT1 or 9990_AT1 or 6560_AT1

132. KCCt_k1
   Enzyme_GPR_68_complex -> Potassium [extracellular space] + Chloride [extracellular space] + Enzyme_GPR_68
   Genes: 10723_AT1 or 57468_AT1 or 9990_AT1 or 6560_AT1

133. K+-Cl- cotransport
   Potassium [extracellular space] + Chloride [extracellular space] + Enzyme_GPR_68 -> Enzyme_GPR_68_complex
   Genes: 10723_AT1 or 57468_AT1 or 9990_AT1 or 6560_AT1

134. K+-Cl- cotransport
   Enzyme_GPR_68_complex -> Potassium [cytosol] + Chloride [cytosol] + Enzyme_GPR_68
   Genes: 10723_AT1 or 57468_AT1 or 9990_AT1 or 6560_AT1

135. NAHCO3 HCLt_k1
   H+ [cytosol] + Sodium [extracellular space] + Bicarbonate [extracellular space] + Chloride [cytosol] + Enzyme_GPR_801 -> Enzyme_GPR_801_complex
   Genes: 9498_AT1 or 57282_AT1

136. NAHCO3 HCLt_k1
   Enzyme_GPR_801_complex -> H+ [cytosol] + Sodium [extracellular space] + Bicarbonate [extracellular space] + Chloride [cytosol] + Enzyme_GPR_801
   Genes: 9498_AT1 or 57282_AT1

137. NAHCO3 HCLt_k2
   H+ [extracellular space] + Bicarbonate [cytosol] + Sodium [cytosol] + Chloride [extracellular space] + Enzyme_GPR_801 -> Enzyme_GPR_801_complex
   Genes: 9498_AT1 or 57282_AT1

138. NAHCO3 HCLt_k2
   Enzyme_GPR_801_complex -> H+ [extracellular space] + Bicarbonate [cytosol] + Sodium [cytosol] + Chloride [extracellular space] + Enzyme_GPR_801
   Genes: 9498_AT1 or 57282_AT1

139. Chloride transport via formate countertransport (2:1)
   2 Chloride [extracellular space] + Formate [cytosol] + Enzyme_GPR_599 -> Enzyme_GPR_599_complex
   Genes: 65010_AT1 or 65010_AT3 or 65010_AT2

140. CLFORtex2_k1
   Enzyme_GPR_599_complex -> 2 Chloride [extracellular space] + Formate [cytosol] + Enzyme_GPR_599
   Genes: 65010_AT1 or 65010_AT3 or 65010_AT2

141. Chloride transport via bicarbonate countertransport (2:1)
   Bicarbonate [cytosol] + 2 Chloride [extracellular space] + Enzyme_GPR_599 -> Enzyme_GPR_599_complex
   Genes: 65010_AT1 or 65010_AT3 or 65010_AT2

142. Chloride transport via formate countertransport (2:1)
   Enzyme_GPR_599_complex -> Formate [extracellular space] + 2 Chloride [cytosol] + Enzyme_GPR_599
   Genes: 65010_AT1 or 65010_AT3 or 65010_AT2

143. Chloride transport via hydroxide countertransport (2:1)
   Hydroxide ion HO [cytosol] + 2 Chloride [extracellular space] + Enzyme_GPR_599 -> Enzyme_GPR_599_complex
   Genes: 65010_AT1 or 65010_AT3 or 65010_AT2

144. CLHCO3tex2_k1
   Enzyme_GPR_599_complex -> Bicarbonate [cytosol] + 2 Chloride [extracellular space] + Enzyme_GPR_599
   Genes: 65010_AT1 or 65010_AT3 or 65010_AT2

145. Chloride transport via oxalate countertransport (2:1)
   2 Chloride [extracellular space] + Oxalate [cytosol] + Enzyme_GPR_599 -> Enzyme_GPR_599_complex
   Genes: 65010_AT1 or 65010_AT3 or 65010_AT2

146. Chloride transport via bicarbonate countertransport (2:1)
   Enzyme_GPR_599_complex -> Bicarbonate [extracellular space] + 2 Chloride [cytosol] + Enzyme_GPR_599
   Genes: 65010_AT1 or 65010_AT3 or 65010_AT2

147. Sulfate transport via chloride countertransport (2:1)
   Chloride [cytosol] + 2 Sulfate [extracellular space] + Enzyme_GPR_599 -> Enzyme_GPR_599_complex
   Genes: 65010_AT1 or 65010_AT3 or 65010_AT2

148. CLOHtex2_k1
   Enzyme_GPR_599_complex -> Hydroxide ion HO [cytosol] + 2 Chloride [extracellular space] + Enzyme_GPR_599
   Genes: 65010_AT1 or 65010_AT3 or 65010_AT2

149. Sulfate transport via oxalate countertransport (2:1)
   Oxalate [cytosol] + 2 Sulfate [extracellular space] + Enzyme_GPR_599 -> Enzyme_GPR_599_complex
   Genes: 65010_AT1 or 65010_AT3 or 65010_AT2

150. Chloride transport via hydroxide countertransport (2:1)
   Enzyme_GPR_599_complex -> Hydroxide ion HO [extracellular space] + 2 Chloride [cytosol] + Enzyme_GPR_599
   Genes: 65010_AT1 or 65010_AT3 or 65010_AT2

151. NKCC2t_k2
   Ammonium [cytosol] + Sodium [cytosol] + 2 Chloride [cytosol] + Enzyme_GPR_633 -> Enzyme_GPR_633_complex
   Genes: 6557_AT1 or 6558_AT1

152. NKCC2t_k1
   Enzyme_GPR_633_complex -> Sodium [extracellular space] + Ammonium [extracellular space] + 2 Chloride [extracellular space] + Enzyme_GPR_633
   Genes: 6557_AT1 or 6558_AT1

153. Na+-K+-Cl- cotransport (NH4+)
   Sodium [extracellular space] + Ammonium [extracellular space] + 2 Chloride [extracellular space] + Enzyme_GPR_633 -> Enzyme_GPR_633_complex
   Genes: 6557_AT1 or 6558_AT1

154. Na+-K+-Cl- cotransport (NH4+)
   Enzyme_GPR_633_complex -> Ammonium [cytosol] + Sodium [cytosol] + 2 Chloride [cytosol] + Enzyme_GPR_633
   Genes: 6557_AT1 or 6558_AT1

155. Na+-K+-Cl- cotransport
   Sodium [extracellular space] + Potassium [extracellular space] + 2 Chloride [extracellular space] + Enzyme_GPR_633 -> Enzyme_GPR_633_complex
   Genes: 6557_AT1 or 6558_AT1

156. NKCCt_k1
   Enzyme_GPR_633_complex -> Sodium [extracellular space] + Potassium [extracellular space] + 2 Chloride [extracellular space] + Enzyme_GPR_633
   Genes: 6557_AT1 or 6558_AT1

157. NKCCt_k2
   Sodium [cytosol] + Potassium [cytosol] + 2 Chloride [cytosol] + Enzyme_GPR_633 -> Enzyme_GPR_633_complex
   Genes: 6557_AT1 or 6558_AT1

158. Na+-K+-Cl- cotransport
   Enzyme_GPR_633_complex -> Sodium [cytosol] + Potassium [cytosol] + 2 Chloride [cytosol] + Enzyme_GPR_633
   Genes: 6557_AT1 or 6558_AT1

159. L-aspartate transport via Na, H symport and K antiport
   H+ [extracellular space] + 3 Sodium [extracellular space] + Potassium [cytosol] + L-Aspartate [extracellular space] + Enzyme_GPR_602 -> Enzyme_GPR_602_complex
   Genes: 6511_AT1 or 6505_AT1 or 6507_AT1 or 6506_AT1 or 6512_AT1

160. ASPt6_k1
   Enzyme_GPR_602_complex -> H+ [extracellular space] + 3 Sodium [extracellular space] + Potassium [cytosol] + L-Aspartate [extracellular space] + Enzyme_GPR_602
   Genes: 6511_AT1 or 6505_AT1 or 6507_AT1 or 6506_AT1 or 6512_AT1

161. Glutamate transport via Na, H symport and K antiport
   H+ [extracellular space] + 3 Sodium [extracellular space] + Potassium [cytosol] + L-Glutamate [extracellular space] + Enzyme_GPR_602 -> Enzyme_GPR_602_complex
   Genes: 6511_AT1 or 6505_AT1 or 6507_AT1 or 6506_AT1 or 6512_AT1

162. L-aspartate transport via Na, H symport and K antiport
   Enzyme_GPR_602_complex -> H+ [cytosol] + 3 Sodium [cytosol] + L-Aspartate [cytosol] + Potassium [extracellular space] + Enzyme_GPR_602
   Genes: 6511_AT1 or 6505_AT1 or 6507_AT1 or 6506_AT1 or 6512_AT1

163. H+/K+ gastric/non-gastric P-ATPase and ABC ATPase, EC 3.6.3.10, 3.6.3.12
   H2O [cytosol] + ATP [cytosol] + Potassium [extracellular space] + Enzyme_GPR_468 -> Enzyme_GPR_468_complex
   Genes: 495_AT1 and 496_AT1

164. HKt_k1, EC 3.6.3.10, 3.6.3.12
   Enzyme_GPR_468_complex -> H2O [cytosol] + ATP [cytosol] + Potassium [extracellular space] + Enzyme_GPR_468
   Genes: 495_AT1 and 496_AT1

165. Na+/Ca2+-K+ exchange
   4 Sodium [cytosol] + Potassium [extracellular space] + Calcium [extracellular space] + Enzyme_GPR_113 -> Enzyme_GPR_113_complex
   Genes: 123041_AT2 or 57419_AT1 or 9187_AT1 or 123041_AT3 or 25769_AT1 or 123041_AT1

166. NCKt_k1
   Enzyme_GPR_113_complex -> 4 Sodium [cytosol] + Potassium [extracellular space] + Calcium [extracellular space] + Enzyme_GPR_113
   Genes: 123041_AT2 or 57419_AT1 or 9187_AT1 or 123041_AT3 or 25769_AT1 or 123041_AT1

167. NCKt_k2
   4 Sodium [extracellular space] + Potassium [cytosol] + Calcium [cytosol] + Enzyme_GPR_113 -> Enzyme_GPR_113_complex
   Genes: 123041_AT2 or 57419_AT1 or 9187_AT1 or 123041_AT3 or 25769_AT1 or 123041_AT1

168. Na+/Ca2+-K+ exchange
   Enzyme_GPR_113_complex -> 4 Sodium [extracellular space] + Potassium [cytosol] + Calcium [cytosol] + Enzyme_GPR_113
   Genes: 123041_AT2 or 57419_AT1 or 9187_AT1 or 123041_AT3 or 25769_AT1 or 123041_AT1

169. CAATPS
   H2O [cytosol] + ATP [cytosol] + 2 Calcium [cytosol] + Enzyme_GPR_465 -> Enzyme_GPR_465_complex
   Genes: 492_AT1 or 491_AT1 or 490_AT1 or 493_AT1

170. CAATPS_k1
   Enzyme_GPR_465_complex -> H2O [cytosol] + ATP [cytosol] + 2 Calcium [cytosol] + Enzyme_GPR_465
   Genes: 492_AT1 or 491_AT1 or 490_AT1 or 493_AT1

171. Calcium / sodium antiporter (1:3), reversible
   3 Sodium [extracellular space] + Calcium [cytosol] + Enzyme_GPR_629 -> Enzyme_GPR_629_complex
   Genes: 6547_AT4 or 6547_AT1 or 6547_AT5 or 6543_AT1 or 6547_AT6 or 6546_AT1 or 6547_AT2 or 6547_AT3

172. CAt7r_k1
   Enzyme_GPR_629_complex -> 3 Sodium [extracellular space] + Calcium [cytosol] + Enzyme_GPR_629
   Genes: 6547_AT4 or 6547_AT1 or 6547_AT5 or 6543_AT1 or 6547_AT6 or 6546_AT1 or 6547_AT2 or 6547_AT3

173. CAt7r_k2
   3 Sodium [cytosol] + Calcium [extracellular space] + Enzyme_GPR_629 -> Enzyme_GPR_629_complex
   Genes: 6547_AT4 or 6547_AT1 or 6547_AT5 or 6543_AT1 or 6547_AT6 or 6546_AT1 or 6547_AT2 or 6547_AT3

174. Calcium / sodium antiporter (1:3), reversible
   Enzyme_GPR_629_complex -> 3 Sodium [cytosol] + Calcium [extracellular space] + Enzyme_GPR_629
   Genes: 6547_AT4 or 6547_AT1 or 6547_AT5 or 6543_AT1 or 6547_AT6 or 6546_AT1 or 6547_AT2 or 6547_AT3

175. Na+/Ca2+-NH4+ exchange
   4 Sodium [cytosol] + Ammonium [extracellular space] + Calcium [extracellular space] + Enzyme_GPR_793 -> Enzyme_GPR_793_complex
   Genes: 9187_AT1 or 25769_AT1

176. NCNt_k1
   Enzyme_GPR_793_complex -> 4 Sodium [cytosol] + Ammonium [extracellular space] + Calcium [extracellular space] + Enzyme_GPR_793
   Genes: 9187_AT1 or 25769_AT1

177. NCNt_k2
   Ammonium [cytosol] + 4 Sodium [extracellular space] + Calcium [cytosol] + Enzyme_GPR_793 -> Enzyme_GPR_793_complex
   Genes: 9187_AT1 or 25769_AT1

178. Na+/Ca2+-NH4+ exchange
   Enzyme_GPR_793_complex -> Ammonium [cytosol] + 4 Sodium [extracellular space] + Calcium [cytosol] + Enzyme_GPR_793
   Genes: 9187_AT1 or 25769_AT1

179. CAATPS
   Enzyme_GPR_465_complex -> Phosphate [cytosol] + ADP [cytosol] + H+ [extracellular space] + 2 Calcium [extracellular space] + Enzyme_GPR_465
   Genes: 492_AT1 or 491_AT1 or 490_AT1 or 493_AT1

180. SRTNt6 LPAREN 2 RPAREN r_k1
   2 Sodium [extracellular space] + 2 Potassium [cytosol] + Srtn c [extracellular space] + Enzyme_GPR_620 -> Enzyme_GPR_620_complex
   Genes: 6532_AT1

181. SRTNt6 LPAREN 2 RPAREN r_k1
   Enzyme_GPR_620_complex -> 2 Sodium [extracellular space] + 2 Potassium [cytosol] + Srtn c [extracellular space] + Enzyme_GPR_620
   Genes: 6532_AT1

182. SRTNt6 LPAREN 2 RPAREN r_k2
   2 Sodium [cytosol] + Srtn c [cytosol] + 2 Potassium [extracellular space] + Enzyme_GPR_620 -> Enzyme_GPR_620_complex
   Genes: 6532_AT1

183. SRTNt6 LPAREN 2 RPAREN r_k2
   Enzyme_GPR_620_complex -> 2 Sodium [cytosol] + Srtn c [cytosol] + 2 Potassium [extracellular space] + Enzyme_GPR_620
   Genes: 6532_AT1

184. Na+/K+ exchanging ATPase, EC 3.6.3.9
   H2O [cytosol] + ATP [cytosol] + 3 Sodium [cytosol] + 2 Potassium [extracellular space] + Enzyme_GPR_18 -> Enzyme_GPR_18_complex
   Genes: (481_AT1 and 478_AT1) or (477_AT1 and 23439_AT1) or (483_AT1 and 476_AT1) or (481_AT1 and 480_AT1) or (482_AT1 and 478_AT1) or (482_AT1 and 476_AT1) or (482_AT1 and 477_AT1) or (481_AT1 and 476_AT1) or (23439_AT1 and 476_AT1) or (480_AT1 and 23439_AT1) or (481_AT1 and 477_AT1)

185. NaKt_k1, EC 3.6.3.9
   Enzyme_GPR_18_complex -> H2O [cytosol] + ATP [cytosol] + 3 Sodium [cytosol] + 2 Potassium [extracellular space] + Enzyme_GPR_18
   Genes: (481_AT1 and 478_AT1) or (477_AT1 and 23439_AT1) or (483_AT1 and 476_AT1) or (481_AT1 and 480_AT1) or (482_AT1 and 478_AT1) or (482_AT1 and 476_AT1) or (482_AT1 and 477_AT1) or (481_AT1 and 476_AT1) or (23439_AT1 and 476_AT1) or (480_AT1 and 23439_AT1) or (481_AT1 and 477_AT1)

186. Na+/K+ exchanging ATPase, EC 3.6.3.9
   Enzyme_GPR_18_complex -> Phosphate [cytosol] + H+ [cytosol] + ADP [cytosol] + 3 Sodium [extracellular space] + 2 Potassium [cytosol] + Enzyme_GPR_18
   Genes: (481_AT1 and 478_AT1) or (477_AT1 and 23439_AT1) or (483_AT1 and 476_AT1) or (481_AT1 and 480_AT1) or (482_AT1 and 478_AT1) or (482_AT1 and 476_AT1) or (482_AT1 and 477_AT1) or (481_AT1 and 476_AT1) or (23439_AT1 and 476_AT1) or (480_AT1 and 23439_AT1) or (481_AT1 and 477_AT1)

187. SRTNtu_k2
   Srtn c [cytosol] + Enzyme_GPR_651 -> Enzyme_GPR_651_complex
   Genes: 6580_AT1 or 6582_AT2 or 6582_AT1

188. SRTNtu_k1
   Enzyme_GPR_651_complex -> Srtn c [extracellular space] + Enzyme_GPR_651
   Genes: 6580_AT1 or 6582_AT2 or 6582_AT1

189. Serotonin uniport
   Srtn c [extracellular space] + Enzyme_GPR_651 -> Enzyme_GPR_651_complex
   Genes: 6580_AT1 or 6582_AT2 or 6582_AT1

190. Serotonin uniport
   Enzyme_GPR_651_complex -> Srtn c [cytosol] + Enzyme_GPR_651
   Genes: 6580_AT1 or 6582_AT2 or 6582_AT1

191. H+/K+ gastric/non-gastric P-ATPase and ABC ATPase, EC 3.6.3.10, 3.6.3.12
   Enzyme_GPR_468_complex -> Phosphate [cytosol] + ADP [cytosol] + H+ [extracellular space] + Potassium [cytosol] + Enzyme_GPR_468
   Genes: 495_AT1 and 496_AT1